Organism: Homo sapiens

## Associated metabolites
PA(20:4(5E,8Z,12Z,14Z)-OH(11R)/18:3(6Z,9Z,12Z)); PA(20:4(5E,8Z,12Z,14Z)-OH(11R)/18:3(9Z,12Z,15Z)); PA(20:4(5E,8Z,12Z,14Z)-OH(11R)/18:4(6Z,9Z,12Z,15Z)); PA(20:4(5E,8Z,12Z,14Z)-OH(11R)/19:0); PA(20:4(5E,8Z,12Z,14Z)-OH(11R)/19:2(10Z,13Z)); PA(20:4(5E,8Z,12Z,14Z)-OH(11R)/20:0); PA(20:4(5E,8Z,12Z,14Z)-OH(11R)/20:1(11Z)); PA(20:4(5E,8Z,12Z,14Z)-OH(11R)/20:2(11Z,14Z)); PA(20:4(5E,8Z,12Z,14Z)-OH(11R)/20:3(5Z,8Z,11Z)); PA(20:4(5E,8Z,12Z,14Z)-OH(11R)/20:3(8Z,11Z,14Z)); PA(20:4(5E,8Z,12Z,14Z)-OH(11R)/20:4(5Z,8Z,11Z,14Z)); PA(20:4(5E,8Z,12Z,14Z)-OH(11R)/20:4(8Z,11Z,14Z,17Z)); PA(20:4(5E,8Z,12Z,14Z)-OH(11R)/20:5(5Z,8Z,11Z,14Z,17Z)); PA(20:4(5E,8Z,12Z,14Z)-OH(11R)/21:0); PA(20:4(5E,8Z,12Z,14Z)-OH(11R)/22:0); PA(20:4(5E,8Z,12Z,14Z)-OH(11R)/22:1(13Z)); PA(20:4(5E,8Z,12Z,14Z)-OH(11R)/22:2(13Z,16Z)); PA(20:4(5E,8Z,12Z,14Z)-OH(11R)/22:4(7Z,10Z,13Z,16Z)); PA(20:4(5E,8Z,12Z,14Z)-OH(11R)/22:5(4Z,7Z,10Z,13Z,16Z)); PA(20:4(5E,8Z,12Z,14Z)-OH(11R)/22:5(7Z,10Z,13Z,16Z,19Z)); PA(20:4(5E,8Z,12Z,14Z)-OH(11R)/22:6(4Z,7Z,10Z,13Z,16Z,19Z)); PA(20:4(5E,8Z,12Z,14Z)-OH(11R)/24:0); PA(20:4(5E,8Z,12Z,14Z)-OH(11R)/24:1(15Z)); PA(20:4(5E,8Z,12Z,14Z)-OH(11R)/2:0); PA(20:4(5E,8Z,12Z,14Z)-OH(11R)/8:0); PA(20:4(5E,8Z,12Z,14Z)-OH(11R)/a-13:0); PA(20:4(5E,8Z,12Z,14Z)-OH(11R)/a-15:0); PA(20:4(5E,8Z,12Z,14Z)-OH(11R)/a-17:0); PA(20:4(5E,8Z,12Z,14Z)-OH(11R)/a-21:0); PA(20:4(5E,8Z,12Z,14Z)-OH(11R)/a-25:0); PA(20:4(5E,8Z,12Z,14Z)-OH(11R)/i-12:0); PA(20:4(5E,8Z,12Z,14Z)-OH(11R)/i-13:0); PA(20:4(5E,8Z,12Z,14Z)-OH(11R)/i-14:0); PA(20:4(5E,8Z,12Z,14Z)-OH(11R)/i-15:0); PA(20:4(5E,8Z,12Z,14Z)-OH(11R)/i-16:0); PA(20:4(5E,8Z,12Z,14Z)-OH(11R)/i-17:0); PA(20:4(5E,8Z,12Z,14Z)-OH(11R)/i-18:0); PA(20:4(5E,8Z,12Z,14Z)-OH(11R)/i-19:0); PA(20:4(5E,8Z,12Z,14Z)-OH(11R)/i-20:0); PA(20:4(5E,8Z,12Z,14Z)-OH(11R)/i-21:0); PA(20:4(5E,8Z,12Z,14Z)-OH(11R)/i-22:0); PA(20:4(5E,8Z,12Z,14Z)-OH(11R)/i-24:0); PA(20:4(5E,8Z,12Z,14Z)-OH(11R)/P-16:0); PA(20:4(5Z,7E,11Z,14Z)-OH(9)/10:0); PA(20:4(5Z,7E,11Z,14Z)-OH(9)/12:0); PA(20:4(5Z,7E,11Z,14Z)-OH(9)/13:0); PA(20:4(5Z,7E,11Z,14Z)-OH(9)/14:0); PA(20:4(5Z,7E,11Z,14Z)-OH(9)/14:1(9Z)); PA(20:4(5Z,7E,11Z,14Z)-OH(9)/15:0); PA(20:4(5Z,7E,11Z,14Z)-OH(9)/16:0); PA(20:4(5Z,7E,11Z,14Z)-OH(9)/16:1(9Z)); PA(20:4(5Z,7E,11Z,14Z)-OH(9)/17:0); PA(20:4(5Z,7E,11Z,14Z)-OH(9)/18:0); PA(20:4(5Z,7E,11Z,14Z)-OH(9)/18:1(11Z)); PA(20:4(5Z,7E,11Z,14Z)-OH(9)/18:1(9Z)); PA(20:4(5Z,7E,11Z,14Z)-OH(9)/18:2(9Z,11Z)); PA(20:4(5Z,7E,11Z,14Z)-OH(9)/18:2(9Z,12Z)); PA(20:4(5Z,7E,11Z,14Z)-OH(9)/18:3(6Z,9Z,12Z)); PA(20:4(5Z,7E,11Z,14Z)-OH(9)/18:3(9Z,12Z,15Z)); PA(20:4(5Z,7E,11Z,14Z)-OH(9)/18:4(6Z,9Z,12Z,15Z)); PA(20:4(5Z,7E,11Z,14Z)-OH(9)/19:0); PA(20:4(5Z,7E,11Z,14Z)-OH(9)/19:2(10Z,13Z)); PA(20:4(5Z,7E,11Z,14Z)-OH(9)/20:0); PA(20:4(5Z,7E,11Z,14Z)-OH(9)/20:1(11Z)); PA(20:4(5Z,7E,11Z,14Z)-OH(9)/20:2(11Z,14Z)); PA(20:4(5Z,7E,11Z,14Z)-OH(9)/20:3(5Z,8Z,11Z)); PA(20:4(5Z,7E,11Z,14Z)-OH(9)/20:3(8Z,11Z,14Z)); PA(20:4(5Z,7E,11Z,14Z)-OH(9)/20:4(5Z,8Z,11Z,14Z)); PA(20:4(5Z,7E,11Z,14Z)-OH(9)/20:4(8Z,11Z,14Z,17Z)); PA(20:4(5Z,7E,11Z,14Z)-OH(9)/20:5(5Z,8Z,11Z,14Z,17Z)); PA(20:4(5Z,7E,11Z,14Z)-OH(9)/21:0); PA(20:4(5Z,7E,11Z,14Z)-OH(9)/22:0); PA(20:4(5Z,7E,11Z,14Z)-OH(9)/22:1(13Z)); PA(20:4(5Z,7E,11Z,14Z)-OH(9)/22:2(13Z,16Z)); PA(20:4(5Z,7E,11Z,14Z)-OH(9)/22:4(7Z,10Z,13Z,16Z)); PA(20:4(5Z,7E,11Z,14Z)-OH(9)/22:5(4Z,7Z,10Z,13Z,16Z)); PA(20:4(5Z,7E,11Z,14Z)-OH(9)/22:5(7Z,10Z,13Z,16Z,19Z)); PA(20:4(5Z,7E,11Z,14Z)-OH(9)/22:6(4Z,7Z,10Z,13Z,16Z,19Z)); PA(20:4(5Z,7E,11Z,14Z)-OH(9)/24:0); PA(20:4(5Z,7E,11Z,14Z)-OH(9)/24:1(15Z)); PA(20:4(5Z,7E,11Z,14Z)-OH(9)/2:0); PA(20:4(5Z,7E,11Z,14Z)-OH(9)/8:0); PA(20:4(5Z,7E,11Z,14Z)-OH(9)/a-13:0); PA(20:4(5Z,7E,11Z,14Z)-OH(9)/a-15:0); PA(20:4(5Z,7E,11Z,14Z)-OH(9)/a-17:0); PA(20:4(5Z,7E,11Z,14Z)-OH(9)/a-21:0); PA(20:4(5Z,7E,11Z,14Z)-OH(9)/a-25:0); PA(20:4(5Z,7E,11Z,14Z)-OH(9)/i-12:0); PA(20:4(5Z,7E,11Z,14Z)-OH(9)/i-13:0); PA(20:4(5Z,7E,11Z,14Z)-OH(9)/i-14:0); PA(20:4(5Z,7E,11Z,14Z)-OH(9)/i-15:0); PA(20:4(5Z,7E,11Z,14Z)-OH(9)/i-16:0); PA(20:4(5Z,7E,11Z,14Z)-OH(9)/i-17:0); PA(20:4(5Z,7E,11Z,14Z)-OH(9)/i-18:0); PA(20:4(5Z,7E,11Z,14Z)-OH(9)/i-19:0); PA(20:4(5Z,7E,11Z,14Z)-OH(9)/i-20:0); PA(20:4(5Z,7E,11Z,14Z)-OH(9)/i-21:0); PA(20:4(5Z,7E,11Z,14Z)-OH(9)/i-22:0); PA(20:4(5Z,7E,11Z,14Z)-OH(9)/i-24:0); PA(20:4(5Z,7E,11Z,14Z)-OH(9)/P-16:0); PA(20:4(5Z,8Z,10E,14Z)-OH(12S)/10:0); PA(20:4(5Z,8Z,10E,14Z)-OH(12S)/12:0); PA(20:4(5Z,8Z,10E,14Z)-OH(12S)/13:0); PA(20:4(5Z,8Z,10E,14Z)-OH(12S)/14:0); PA(20:4(5Z,8Z,10E,14Z)-OH(12S)/14:1(9Z)); PA(20:4(5Z,8Z,10E,14Z)-OH(12S)/15:0); PA(20:4(5Z,8Z,10E,14Z)-OH(12S)/16:0); PA(20:4(5Z,8Z,10E,14Z)-OH(12S)/16:1(9Z)); PA(20:4(5Z,8Z,10E,14Z)-OH(12S)/17:0); PA(20:4(5Z,8Z,10E,14Z)-OH(12S)/18:0); PA(20:4(5Z,8Z,10E,14Z)-OH(12S)/18:1(11Z)); PA(20:4(5Z,8Z,10E,14Z)-OH(12S)/18:1(9Z)); PA(20:4(5Z,8Z,10E,14Z)-OH(12S)/18:2(9Z,11Z)); PA(20:4(5Z,8Z,10E,14Z)-OH(12S)/18:2(9Z,12Z)); PA(20:4(5Z,8Z,10E,14Z)-OH(12S)/18:3(6Z,9Z,12Z)); PA(20:4(5Z,8Z,10E,14Z)-OH(12S)/18:3(9Z,12Z,15Z)); PA(20:4(5Z,8Z,10E,14Z)-OH(12S)/18:4(6Z,9Z,12Z,15Z)); PA(20:4(5Z,8Z,10E,14Z)-OH(12S)/19:0); PA(20:4(5Z,8Z,10E,14Z)-OH(12S)/19:2(10Z,13Z)); PA(20:4(5Z,8Z,10E,14Z)-OH(12S)/20:0); PA(20:4(5Z,8Z,10E,14Z)-OH(12S)/20:1(11Z)); PA(20:4(5Z,8Z,10E,14Z)-OH(12S)/20:2(11Z,14Z)); PA(20:4(5Z,8Z,10E,14Z)-OH(12S)/20:3(5Z,8Z,11Z)); PA(20:4(5Z,8Z,10E,14Z)-OH(12S)/20:3(8Z,11Z,14Z)); PA(20:4(5Z,8Z,10E,14Z)-OH(12S)/20:4(5Z,8Z,11Z,14Z)); PA(20:4(5Z,8Z,10E,14Z)-OH(12S)/20:4(8Z,11Z,14Z,17Z)); PA(20:4(5Z,8Z,10E,14Z)-OH(12S)/20:5(5Z,8Z,11Z,14Z,17Z)); PA(20:4(5Z,8Z,10E,14Z)-OH(12S)/21:0); PA(20:4(5Z,8Z,10E,14Z)-OH(12S)/22:0); PA(20:4(5Z,8Z,10E,14Z)-OH(12S)/22:1(13Z)); PA(20:4(5Z,8Z,10E,14Z)-OH(12S)/22:2(13Z,16Z)); PA(20:4(5Z,8Z,10E,14Z)-OH(12S)/22:4(7Z,10Z,13Z,16Z)); PA(20:4(5Z,8Z,10E,14Z)-OH(12S)/22:5(4Z,7Z,10Z,13Z,16Z)); PA(20:4(5Z,8Z,10E,14Z)-OH(12S)/22:5(7Z,10Z,13Z,16Z,19Z)); PA(20:4(5Z,8Z,10E,14Z)-OH(12S)/22:6(4Z,7Z,10Z,13Z,16Z,19Z)); PA(20:4(5Z,8Z,10E,14Z)-OH(12S)/24:0); PA(20:4(5Z,8Z,10E,14Z)-OH(12S)/24:1(15Z)); PA(20:4(5Z,8Z,10E,14Z)-OH(12S)/2:0); PA(20:4(5Z,8Z,10E,14Z)-OH(12S)/8:0); PA(20:4(5Z,8Z,10E,14Z)-OH(12S)/a-13:0); PA(20:4(5Z,8Z,10E,14Z)-OH(12S)/a-15:0); PA(20:4(5Z,8Z,10E,14Z)-OH(12S)/a-17:0); PA(20:4(5Z,8Z,10E,14Z)-OH(12S)/a-21:0); PA(20:4(5Z,8Z,10E,14Z)-OH(12S)/a-25:0); PA(20:4(5Z,8Z,10E,14Z)-OH(12S)/i-12:0); PA(20:4(5Z,8Z,10E,14Z)-OH(12S)/i-13:0); PA(20:4(5Z,8Z,10E,14Z)-OH(12S)/i-14:0); PA(20:4(5Z,8Z,10E,14Z)-OH(12S)/i-15:0); PA(20:4(5Z,8Z,10E,14Z)-OH(12S)/i-16:0); PA(20:4(5Z,8Z,10E,14Z)-OH(12S)/i-17:0); PA(20:4(5Z,8Z,10E,14Z)-OH(12S)/i-18:0); PA(20:4(5Z,8Z,10E,14Z)-OH(12S)/i-19:0); PA(20:4(5Z,8Z,10E,14Z)-OH(12S)/i-20:0); PA(20:4(5Z,8Z,10E,14Z)-OH(12S)/i-21:0); PA(20:4(5Z,8Z,10E,14Z)-OH(12S)/i-22:0); PA(20:4(5Z,8Z,10E,14Z)-OH(12S)/i-24:0); PA(20:4(5Z,8Z,10E,14Z)-OH(12S)/P-16:0); PA(20:4(5Z,8Z,11Z,13E)+=O(15)/10:0); PA(20:4(5Z,8Z,11Z,13E)+=O(15)/12:0); PA(20:4(5Z,8Z,11Z,13E)+=O(15)/13:0); PA(20:4(5Z,8Z,11Z,13E)+=O(15)/14:0); PA(20:4(5Z,8Z,11Z,13E)+=O(15)/14:1(9Z)); PA(20:4(5Z,8Z,11Z,13E)+=O(15)/15:0); PA(20:4(5Z,8Z,11Z,13E)+=O(15)/16:0); PA(20:4(5Z,8Z,11Z,13E)+=O(15)/16:1(9Z)); PA(20:4(5Z,8Z,11Z,13E)+=O(15)/17:0); PA(20:4(5Z,8Z,11Z,13E)+=O(15)/18:0); PA(20:4(5Z,8Z,11Z,13E)+=O(15)/18:1(11Z)); PA(20:4(5Z,8Z,11Z,13E)+=O(15)/18:1(9Z)); PA(20:4(5Z,8Z,11Z,13E)+=O(15)/18:2(9Z,11Z)); PA(20:4(5Z,8Z,11Z,13E)+=O(15)/18:2(9Z,12Z)); PA(20:4(5Z,8Z,11Z,13E)+=O(15)/18:3(6Z,9Z,12Z)); PA(20:4(5Z,8Z,11Z,13E)+=O(15)/18:3(9Z,12Z,15Z)); PA(20:4(5Z,8Z,11Z,13E)+=O(15)/18:4(6Z,9Z,12Z,15Z)); PA(20:4(5Z,8Z,11Z,13E)+=O(15)/19:0); PA(20:4(5Z,8Z,11Z,13E)+=O(15)/19:2(10Z,13Z)); PA(20:4(5Z,8Z,11Z,13E)+=O(15)/20:0); PA(20:4(5Z,8Z,11Z,13E)+=O(15)/20:1(11Z)); PA(20:4(5Z,8Z,11Z,13E)+=O(15)/20:2(11Z,14Z)); PA(20:4(5Z,8Z,11Z,13E)+=O(15)/20:3(5Z,8Z,11Z)); PA(20:4(5Z,8Z,11Z,13E)+=O(15)/20:3(8Z,11Z,14Z)); PA(20:4(5Z,8Z,11Z,13E)+=O(15)/20:4(5Z,8Z,11Z,14Z)); PA(20:4(5Z,8Z,11Z,13E)+=O(15)/20:4(8Z,11Z,14Z,17Z)); PA(20:4(5Z,8Z,11Z,13E)+=O(15)/20:5(5Z,8Z,11Z,14Z,17Z)); PA(20:4(5Z,8Z,11Z,13E)+=O(15)/21:0); PA(20:4(5Z,8Z,11Z,13E)+=O(15)/22:0); PA(20:4(5Z,8Z,11Z,13E)+=O(15)/22:1(13Z)); PA(20:4(5Z,8Z,11Z,13E)+=O(15)/22:2(13Z,16Z)); PA(20:4(5Z,8Z,11Z,13E)+=O(15)/22:4(7Z,10Z,13Z,16Z)); PA(20:4(5Z,8Z,11Z,13E)+=O(15)/22:5(4Z,7Z,10Z,13Z,16Z)); PA(20:4(5Z,8Z,11Z,13E)+=O(15)/22:5(7Z,10Z,13Z,16Z,19Z)); PA(20:4(5Z,8Z,11Z,13E)+=O(15)/22:6(4Z,7Z,10Z,13Z,16Z,19Z)); PA(20:4(5Z,8Z,11Z,13E)+=O(15)/24:0); PA(20:4(5Z,8Z,11Z,13E)+=O(15)/24:1(15Z)); PA(20:4(5Z,8Z,11Z,13E)+=O(15)/2:0); PA(20:4(5Z,8Z,11Z,13E)+=O(15)/8:0); PA(20:4(5Z,8Z,11Z,13E)+=O(15)/a-13:0); PA(20:4(5Z,8Z,11Z,13E)+=O(15)/a-15:0); PA(20:4(5Z,8Z,11Z,13E)+=O(15)/a-17:0); PA(20:4(5Z,8Z,11Z,13E)+=O(15)/a-21:0); PA(20:4(5Z,8Z,11Z,13E)+=O(15)/a-25:0); PA(20:4(5Z,8Z,11Z,13E)+=O(15)/i-12:0); PA(20:4(5Z,8Z,11Z,13E)+=O(15)/i-13:0); PA(20:4(5Z,8Z,11Z,13E)+=O(15)/i-14:0); PA(20:4(5Z,8Z,11Z,13E)+=O(15)/i-15:0); PA(20:4(5Z,8Z,11Z,13E)+=O(15)/i-16:0); PA(20:4(5Z,8Z,11Z,13E)+=O(15)/i-17:0); PA(20:4(5Z,8Z,11Z,13E)+=O(15)/i-18:0); PA(20:4(5Z,8Z,11Z,13E)+=O(15)/i-19:0); PA(20:4(5Z,8Z,11Z,13E)+=O(15)/i-20:0); PA(20:4(5Z,8Z,11Z,13E)+=O(15)/i-21:0); PA(20:4(5Z,8Z,11Z,13E)+=O(15)/i-22:0); PA(20:4(5Z,8Z,11Z,13E)+=O(15)/i-24:0); PA(20:4(5Z,8Z,11Z,13E)+=O(15)/P-16:0); PA(20:4(5Z,8Z,11Z,13E)-OH(15S)/10:0); PA(20:4(5Z,8Z,11Z,13E)-OH(15S)/12:0); PA(20:4(5Z,8Z,11Z,13E)-OH(15S)/13:0); PA(20:4(5Z,8Z,11Z,13E)-OH(15S)/14:0); PA(20:4(5Z,8Z,11Z,13E)-OH(15S)/14:1(9Z)); PA(20:4(5Z,8Z,11Z,13E)-OH(15S)/15:0); PA(20:4(5Z,8Z,11Z,13E)-OH(15S)/16:0); PA(20:4(5Z,8Z,11Z,13E)-OH(15S)/16:1(9Z)); PA(20:4(5Z,8Z,11Z,13E)-OH(15S)/17:0); PA(20:4(5Z,8Z,11Z,13E)-OH(15S)/18:0); PA(20:4(5Z,8Z,11Z,13E)-OH(15S)/18:1(11Z)); PA(20:4(5Z,8Z,11Z,13E)-OH(15S)/18:1(9Z)); PA(20:4(5Z,8Z,11Z,13E)-OH(15S)/18:2(9Z,11Z)); PA(20:4(5Z,8Z,11Z,13E)-OH(15S)/18:2(9Z,12Z)); PA(20:4(5Z,8Z,11Z,13E)-OH(15S)/18:3(6Z,9Z,12Z)); PA(20:4(5Z,8Z,11Z,13E)-OH(15S)/18:3(9Z,12Z,15Z)); PA(20:4(5Z,8Z,11Z,13E)-OH(15S)/18:4(6Z,9Z,12Z,15Z)); PA(20:4(5Z,8Z,11Z,13E)-OH(15S)/19:0); PA(20:4(5Z,8Z,11Z,13E)-OH(15S)/19:2(10Z,13Z)); PA(20:4(5Z,8Z,11Z,13E)-OH(15S)/20:0); PA(20:4(5Z,8Z,11Z,13E)-OH(15S)/20:1(11Z)); PA(20:4(5Z,8Z,11Z,13E)-OH(15S)/20:2(11Z,14Z)); PA(20:4(5Z,8Z,11Z,13E)-OH(15S)/20:3(5Z,8Z,11Z)); PA(20:4(5Z,8Z,11Z,13E)-OH(15S)/20:3(8Z,11Z,14Z)); PA(20:4(5Z,8Z,11Z,13E)-OH(15S)/20:4(5Z,8Z,11Z,14Z)); PA(20:4(5Z,8Z,11Z,13E)-OH(15S)/20:4(8Z,11Z,14Z,17Z)); PA(20:4(5Z,8Z,11Z,13E)-OH(15S)/20:5(5Z,8Z,11Z,14Z,17Z)); PA(20:4(5Z,8Z,11Z,13E)-OH(15S)/21:0); PA(20:4(5Z,8Z,11Z,13E)-OH(15S)/22:0); PA(20:4(5Z,8Z,11Z,13E)-OH(15S)/22:1(13Z)); PA(20:4(5Z,8Z,11Z,13E)-OH(15S)/22:2(13Z,16Z)); PA(20:4(5Z,8Z,11Z,13E)-OH(15S)/22:4(7Z,10Z,13Z,16Z)); PA(20:4(5Z,8Z,11Z,13E)-OH(15S)/22:5(4Z,7Z,10Z,13Z,16Z)); PA(20:4(5Z,8Z,11Z,13E)-OH(15S)/22:5(7Z,10Z,13Z,16Z,19Z)); PA(20:4(5Z,8Z,11Z,13E)-OH(15S)/22:6(4Z,7Z,10Z,13Z,16Z,19Z)); PA(20:4(5Z,8Z,11Z,13E)-OH(15S)/24:0); PA(20:4(5Z,8Z,11Z,13E)-OH(15S)/24:1(15Z)); PA(20:4(5Z,8Z,11Z,13E)-OH(15S)/2:0); PA(20:4(5Z,8Z,11Z,13E)-OH(15S)/8:0); PA(20:4(5Z,8Z,11Z,13E)-OH(15S)/a-13:0); PA(20:4(5Z,8Z,11Z,13E)-OH(15S)/a-15:0); PA(20:4(5Z,8Z,11Z,13E)-OH(15S)/a-17:0); PA(20:4(5Z,8Z,11Z,13E)-OH(15S)/a-21:0); PA(20:4(5Z,8Z,11Z,13E)-OH(15S)/a-25:0); PA(20:4(5Z,8Z,11Z,13E)-OH(15S)/i-12:0); PA(20:4(5Z,8Z,11Z,13E)-OH(15S)/i-13:0); PA(20:4(5Z,8Z,11Z,13E)-OH(15S)/i-14:0); PA(20:4(5Z,8Z,11Z,13E)-OH(15S)/i-15:0); PA(20:4(5Z,8Z,11Z,13E)-OH(15S)/i-16:0); PA(20:4(5Z,8Z,11Z,13E)-OH(15S)/i-17:0); PA(20:4(5Z,8Z,11Z,13E)-OH(15S)/i-18:0); PA(20:4(5Z,8Z,11Z,13E)-OH(15S)/i-19:0); PA(20:4(5Z,8Z,11Z,13E)-OH(15S)/i-20:0); PA(20:4(5Z,8Z,11Z,13E)-OH(15S)/i-21:0); PA(20:4(5Z,8Z,11Z,13E)-OH(15S)/i-22:0); PA(20:4(5Z,8Z,11Z,13E)-OH(15S)/i-24:0); PA(20:4(5Z,8Z,11Z,13E)-OH(15S)/P-16:0); PA(20:4(5Z,8Z,11Z,14Z)-OH(16R)/10:0); PA(20:4(5Z,8Z,11Z,14Z)-OH(16R)/12:0); PA(20:4(5Z,8Z,11Z,14Z)-OH(16R)/13:0); PA(20:4(5Z,8Z,11Z,14Z)-OH(16R)/14:0); PA(20:4(5Z,8Z,11Z,14Z)-OH(16R)/14:1(9Z)); PA(20:4(5Z,8Z,11Z,14Z)-OH(16R)/15:0); PA(20:4(5Z,8Z,11Z,14Z)-OH(16R)/16:0); PA(20:4(5Z,8Z,11Z,14Z)-OH(16R)/16:1(9Z)); PA(20:4(5Z,8Z,11Z,14Z)-OH(16R)/17:0); PA(20:4(5Z,8Z,11Z,14Z)-OH(16R)/18:0); PA(20:4(5Z,8Z,11Z,14Z)-OH(16R)/18:1(11Z)); PA(20:4(5Z,8Z,11Z,14Z)-OH(16R)/18:1(9Z)); PA(20:4(5Z,8Z,11Z,14Z)-OH(16R)/18:2(9Z,11Z)); PA(20:4(5Z,8Z,11Z,14Z)-OH(16R)/18:2(9Z,12Z)); PA(20:4(5Z,8Z,11Z,14Z)-OH(16R)/18:3(6Z,9Z,12Z)); PA(20:4(5Z,8Z,11Z,14Z)-OH(16R)/18:3(9Z,12Z,15Z)); PA(20:4(5Z,8Z,11Z,14Z)-OH(16R)/18:4(6Z,9Z,12Z,15Z)); PA(20:4(5Z,8Z,11Z,14Z)-OH(16R)/19:0); PA(20:4(5Z,8Z,11Z,14Z)-OH(16R)/19:2(10Z,13Z)); PA(20:4(5Z,8Z,11Z,14Z)-OH(16R)/20:0); PA(20:4(5Z,8Z,11Z,14Z)-OH(16R)/20:1(11Z)); PA(20:4(5Z,8Z,11Z,14Z)-OH(16R)/20:2(11Z,14Z)); PA(20:4(5Z,8Z,11Z,14Z)-OH(16R)/20:3(5Z,8Z,11Z)); PA(20:4(5Z,8Z,11Z,14Z)-OH(16R)/20:3(8Z,11Z,14Z)); PA(20:4(5Z,8Z,11Z,14Z)-OH(16R)/20:4(5Z,8Z,11Z,14Z)); PA(20:4(5Z,8Z,11Z,14Z)-OH(16R)/20:4(8Z,11Z,14Z,17Z)); PA(20:4(5Z,8Z,11Z,14Z)-OH(16R)/20:5(5Z,8Z,11Z,14Z,17Z)); PA(20:4(5Z,8Z,11Z,14Z)-OH(16R)/21:0); PA(20:4(5Z,8Z,11Z,14Z)-OH(16R)/22:0); PA(20:4(5Z,8Z,11Z,14Z)-OH(16R)/22:1(13Z)); PA(20:4(5Z,8Z,11Z,14Z)-OH(16R)/22:2(13Z,16Z)); PA(20:4(5Z,8Z,11Z,14Z)-OH(16R)/22:4(7Z,10Z,13Z,16Z)); PA(20:4(5Z,8Z,11Z,14Z)-OH(16R)/22:5(4Z,7Z,10Z,13Z,16Z)); PA(20:4(5Z,8Z,11Z,14Z)-OH(16R)/22:5(7Z,10Z,13Z,16Z,19Z)); PA(20:4(5Z,8Z,11Z,14Z)-OH(16R)/22:6(4Z,7Z,10Z,13Z,16Z,19Z)); PA(20:4(5Z,8Z,11Z,14Z)-OH(16R)/24:0); PA(20:4(5Z,8Z,11Z,14Z)-OH(16R)/24:1(15Z)); PA(20:4(5Z,8Z,11Z,14Z)-OH(16R)/2:0); PA(20:4(5Z,8Z,11Z,14Z)-OH(16R)/8:0); PA(20:4(5Z,8Z,11Z,14Z)-OH(16R)/a-13:0); PA(20:4(5Z,8Z,11Z,14Z)-OH(16R)/a-15:0); PA(20:4(5Z,8Z,11Z,14Z)-OH(16R)/a-17:0); PA(20:4(5Z,8Z,11Z,14Z)-OH(16R)/a-21:0); PA(20:4(5Z,8Z,11Z,14Z)-OH(16R)/a-25:0); PA(20:4(5Z,8Z,11Z,14Z)-OH(16R)/i-12:0); PA(20:4(5Z,8Z,11Z,14Z)-OH(16R)/i-13:0); PA(20:4(5Z,8Z,11Z,14Z)-OH(16R)/i-14:0); PA(20:4(5Z,8Z,11Z,14Z)-OH(16R)/i-15:0); PA(20:4(5Z,8Z,11Z,14Z)-OH(16R)/i-16:0); PA(20:4(5Z,8Z,11Z,14Z)-OH(16R)/i-17:0); PA(20:4(5Z,8Z,11Z,14Z)-OH(16R)/i-18:0); PA(20:4(5Z,8Z,11Z,14Z)-OH(16R)/i-19:0); PA(20:4(5Z,8Z,11Z,14Z)-OH(16R)/i-20:0); PA(20:4(5Z,8Z,11Z,14Z)-OH(16R)/i-21:0); PA(20:4(5Z,8Z,11Z,14Z)-OH(16R)/i-22:0); PA(20:4(5Z,8Z,11Z,14Z)-OH(16R)/i-24:0); PA(20:4(5Z,8Z,11Z,14Z)-OH(16R)/P-16:0); PA(20:4(5Z,8Z,11Z,14Z)-OH(17)/10:0); PA(20:4(5Z,8Z,11Z,14Z)-OH(17)/12:0); PA(20:4(5Z,8Z,11Z,14Z)-OH(17)/13:0); PA(20:4(5Z,8Z,11Z,14Z)-OH(17)/14:0); PA(20:4(5Z,8Z,11Z,14Z)-OH(17)/14:1(9Z)); PA(20:4(5Z,8Z,11Z,14Z)-OH(17)/15:0); PA(20:4(5Z,8Z,11Z,14Z)-OH(17)/16:0); PA(20:4(5Z,8Z,11Z,14Z)-OH(17)/16:1(9Z)); PA(20:4(5Z,8Z,11Z,14Z)-OH(17)/17:0); PA(20:4(5Z,8Z,11Z,14Z)-OH(17)/18:0); PA(20:4(5Z,8Z,11Z,14Z)-OH(17)/18:1(11Z)); PA(20:4(5Z,8Z,11Z,14Z)-OH(17)/18:1(9Z)); PA(20:4(5Z,8Z,11Z,14Z)-OH(17)/18:2(9Z,11Z)); PA(20:4(5Z,8Z,11Z,14Z)-OH(17)/18:2(9Z,12Z)); PA(20:4(5Z,8Z,11Z,14Z)-OH(17)/18:3(6Z,9Z,12Z)); PA(20:4(5Z,8Z,11Z,14Z)-OH(17)/18:3(9Z,12Z,15Z)); PA(20:4(5Z,8Z,11Z,14Z)-OH(17)/18:4(6Z,9Z,12Z,15Z)); PA(20:4(5Z,8Z,11Z,14Z)-OH(17)/19:0); PA(20:4(5Z,8Z,11Z,14Z)-OH(17)/19:2(10Z,13Z)); PA(20:4(5Z,8Z,11Z,14Z)-OH(17)/20:0); PA(20:4(5Z,8Z,11Z,14Z)-OH(17)/20:1(11Z)); PA(20:4(5Z,8Z,11Z,14Z)-OH(17)/20:2(11Z,14Z)); PA(20:4(5Z,8Z,11Z,14Z)-OH(17)/20:3(5Z,8Z,11Z)); PA(20:4(5Z,8Z,11Z,14Z)-OH(17)/20:3(8Z,11Z,14Z)); PA(20:4(5Z,8Z,11Z,14Z)-OH(17)/20:4(5Z,8Z,11Z,14Z)); PA(20:4(5Z,8Z,11Z,14Z)-OH(17)/20:4(8Z,11Z,14Z,17Z)); PA(20:4(5Z,8Z,11Z,14Z)-OH(17)/20:5(5Z,8Z,11Z,14Z,17Z)); PA(20:4(5Z,8Z,11Z,14Z)-OH(17)/21:0); PA(20:4(5Z,8Z,11Z,14Z)-OH(17)/22:0); PA(20:4(5Z,8Z,11Z,14Z)-OH(17)/22:1(13Z)); PA(20:4(5Z,8Z,11Z,14Z)-OH(17)/22:2(13Z,16Z)); PA(20:4(5Z,8Z,11Z,14Z)-OH(17)/22:4(7Z,10Z,13Z,16Z)); PA(20:4(5Z,8Z,11Z,14Z)-OH(17)/22:5(4Z,7Z,10Z,13Z,16Z)); PA(20:4(5Z,8Z,11Z,14Z)-OH(17)/22:5(7Z,10Z,13Z,16Z,19Z)); PA(20:4(5Z,8Z,11Z,14Z)-OH(17)/22:6(4Z,7Z,10Z,13Z,16Z,19Z)); PA(20:4(5Z,8Z,11Z,14Z)-OH(17)/24:0); PA(20:4(5Z,8Z,11Z,14Z)-OH(17)/24:1(15Z)); PA(20:4(5Z,8Z,11Z,14Z)-OH(17)/2:0); PA(20:4(5Z,8Z,11Z,14Z)-OH(17)/8:0); PA(20:4(5Z,8Z,11Z,14Z)-OH(17)/a-13:0); PA(20:4(5Z,8Z,11Z,14Z)-OH(17)/a-15:0); PA(20:4(5Z,8Z,11Z,14Z)-OH(17)/a-17:0); PA(20:4(5Z,8Z,11Z,14Z)-OH(17)/a-21:0); PA(20:4(5Z,8Z,11Z,14Z)-OH(17)/a-25:0); PA(20:4(5Z,8Z,11Z,14Z)-OH(17)/i-12:0); PA(20:4(5Z,8Z,11Z,14Z)-OH(17)/i-13:0); PA(20:4(5Z,8Z,11Z,14Z)-OH(17)/i-14:0); PA(20:4(5Z,8Z,11Z,14Z)-OH(17)/i-15:0); PA(20:4(5Z,8Z,11Z,14Z)-OH(17)/i-16:0); PA(20:4(5Z,8Z,11Z,14Z)-OH(17)/i-17:0); PA(20:4(5Z,8Z,11Z,14Z)-OH(17)/i-18:0); PA(20:4(5Z,8Z,11Z,14Z)-OH(17)/i-19:0); PA(20:4(5Z,8Z,11Z,14Z)-OH(17)/i-20:0); PA(20:4(5Z,8Z,11Z,14Z)-OH(17)/i-21:0); PA(20:4(5Z,8Z,11Z,14Z)-OH(17)/i-22:0); PA(20:4(5Z,8Z,11Z,14Z)-OH(17)/i-24:0); PA(20:4(5Z,8Z,11Z,14Z)-OH(17)/P-16:0); PA(20:4(5Z,8Z,11Z,14Z)-OH(18R)/10:0); PA(20:4(5Z,8Z,11Z,14Z)-OH(18R)/12:0); PA(20:4(5Z,8Z,11Z,14Z)-OH(18R)/13:0); PA(20:4(5Z,8Z,11Z,14Z)-OH(18R)/14:0); PA(20:4(5Z,8Z,11Z,14Z)-OH(18R)/14:1(9Z)); PA(20:4(5Z,8Z,11Z,14Z)-OH(18R)/15:0); PA(20:4(5Z,8Z,11Z,14Z)-OH(18R)/16:0); PA(20:4(5Z,8Z,11Z,14Z)-OH(18R)/16:1(9Z)); PA(20:4(5Z,8Z,11Z,14Z)-OH(18R)/17:0); PA(20:4(5Z,8Z,11Z,14Z)-OH(18R)/18:0); PA(20:4(5Z,8Z,11Z,14Z)-OH(18R)/18:1(11Z)); PA(20:4(5Z,8Z,11Z,14Z)-OH(18R)/18:1(9Z)); PA(20:4(5Z,8Z,11Z,14Z)-OH(18R)/18:2(9Z,11Z)); PA(20:4(5Z,8Z,11Z,14Z)-OH(18R)/18:2(9Z,12Z)); PA(20:4(5Z,8Z,11Z,14Z)-OH(18R)/18:3(6Z,9Z,12Z)); PA(20:4(5Z,8Z,11Z,14Z)-OH(18R)/18:3(9Z,12Z,15Z)); PA(20:4(5Z,8Z,11Z,14Z)-OH(18R)/18:4(6Z,9Z,12Z,15Z)); PA(20:4(5Z,8Z,11Z,14Z)-OH(18R)/19:0); PA(20:4(5Z,8Z,11Z,14Z)-OH(18R)/19:2(10Z,13Z)); PA(20:4(5Z,8Z,11Z,14Z)-OH(18R)/20:0); PA(20:4(5Z,8Z,11Z,14Z)-OH(18R)/20:1(11Z)); PA(20:4(5Z,8Z,11Z,14Z)-OH(18R)/20:2(11Z,14Z)); PA(20:4(5Z,8Z,11Z,14Z)-OH(18R)/20:3(5Z,8Z,11Z)); PA(20:4(5Z,8Z,11Z,14Z)-OH(18R)/20:3(8Z,11Z,14Z)); PA(20:4(5Z,8Z,11Z,14Z)-OH(18R)/20:4(5Z,8Z,11Z,14Z)); PA(20:4(5Z,8Z,11Z,14Z)-OH(18R)/20:4(8Z,11Z,14Z,17Z)); PA(20:4(5Z,8Z,11Z,14Z)-OH(18R)/20:5(5Z,8Z,11Z,14Z,17Z)); PA(20:4(5Z,8Z,11Z,14Z)-OH(18R)/21:0); PA(20:4(5Z,8Z,11Z,14Z)-OH(18R)/22:0); PA(20:4(5Z,8Z,11Z,14Z)-OH(18R)/22:1(13Z)); PA(20:4(5Z,8Z,11Z,14Z)-OH(18R)/22:2(13Z,16Z)); PA(20:4(5Z,8Z,11Z,14Z)-OH(18R)/22:4(7Z,10Z,13Z,16Z)); PA(20:4(5Z,8Z,11Z,14Z)-OH(18R)/22:5(4Z,7Z,10Z,13Z,16Z)); PA(20:4(5Z,8Z,11Z,14Z)-OH(18R)/22:5(7Z,10Z,13Z,16Z,19Z)); PA(20:4(5Z,8Z,11Z,14Z)-OH(18R)/22:6(4Z,7Z,10Z,13Z,16Z,19Z)); PA(20:4(5Z,8Z,11Z,14Z)-OH(18R)/24:0); PA(20:4(5Z,8Z,11Z,14Z)-OH(18R)/24:1(15Z)); PA(20:4(5Z,8Z,11Z,14Z)-OH(18R)/2:0); PA(20:4(5Z,8Z,11Z,14Z)-OH(18R)/8:0); PA(20:4(5Z,8Z,11Z,14Z)-OH(18R)/a-13:0); PA(20:4(5Z,8Z,11Z,14Z)-OH(18R)/a-15:0); PA(20:4(5Z,8Z,11Z,14Z)-OH(18R)/a-17:0); PA(20:4(5Z,8Z,11Z,14Z)-OH(18R)/a-21:0); PA(20:4(5Z,8Z,11Z,14Z)-OH(18R)/a-25:0); PA(20:4(5Z,8Z,11Z,14Z)-OH(18R)/i-12:0); PA(20:4(5Z,8Z,11Z,14Z)-OH(18R)/i-13:0); PA(20:4(5Z,8Z,11Z,14Z)-OH(18R)/i-14:0); PA(20:4(5Z,8Z,11Z,14Z)-OH(18R)/i-15:0); PA(20:4(5Z,8Z,11Z,14Z)-OH(18R)/i-16:0); PA(20:4(5Z,8Z,11Z,14Z)-OH(18R)/i-17:0); PA(20:4(5Z,8Z,11Z,14Z)-OH(18R)/i-18:0); PA(20:4(5Z,8Z,11Z,14Z)-OH(18R)/i-19:0); PA(20:4(5Z,8Z,11Z,14Z)-OH(18R)/i-20:0); PA(20:4(5Z,8Z,11Z,14Z)-OH(18R)/i-21:0); PA(20:4(5Z,8Z,11Z,14Z)-OH(18R)/i-22:0); PA(20:4(5Z,8Z,11Z,14Z)-OH(18R)/i-24:0); PA(20:4(5Z,8Z,11Z,14Z)-OH(18R)/P-16:0); PA(20:4(5Z,8Z,11Z,14Z)-OH(19S)/10:0); PA(20:4(5Z,8Z,11Z,14Z)-OH(19S)/12:0); PA(20:4(5Z,8Z,11Z,14Z)-OH(19S)/13:0); PA(20:4(5Z,8Z,11Z,14Z)-OH(19S)/14:0); PA(20:4(5Z,8Z,11Z,14Z)-OH(19S)/14:1(9Z)); PA(20:4(5Z,8Z,11Z,14Z)-OH(19S)/15:0); PA(20:4(5Z,8Z,11Z,14Z)-OH(19S)/16:0); PA(20:4(5Z,8Z,11Z,14Z)-OH(19S)/16:1(9Z)); PA(20:4(5Z,8Z,11Z,14Z)-OH(19S)/17:0); PA(20:4(5Z,8Z,11Z,14Z)-OH(19S)/18:0); PA(20:4(5Z,8Z,11Z,14Z)-OH(19S)/18:1(11Z)); PA(20:4(5Z,8Z,11Z,14Z)-OH(19S)/18:1(9Z)); PA(20:4(5Z,8Z,11Z,14Z)-OH(19S)/18:2(9Z,11Z)); PA(20:4(5Z,8Z,11Z,14Z)-OH(19S)/18:2(9Z,12Z)); PA(20:4(5Z,8Z,11Z,14Z)-OH(19S)/18:3(6Z,9Z,12Z)); PA(20:4(5Z,8Z,11Z,14Z)-OH(19S)/18:3(9Z,12Z,15Z)); PA(20:4(5Z,8Z,11Z,14Z)-OH(19S)/18:4(6Z,9Z,12Z,15Z)); PA(20:4(5Z,8Z,11Z,14Z)-OH(19S)/19:0); PA(20:4(5Z,8Z,11Z,14Z)-OH(19S)/19:2(10Z,13Z)); PA(20:4(5Z,8Z,11Z,14Z)-OH(19S)/20:0); PA(20:4(5Z,8Z,11Z,14Z)-OH(19S)/20:1(11Z)); PA(20:4(5Z,8Z,11Z,14Z)-OH(19S)/20:2(11Z,14Z)); PA(20:4(5Z,8Z,11Z,14Z)-OH(19S)/20:3(5Z,8Z,11Z)); PA(20:4(5Z,8Z,11Z,14Z)-OH(19S)/20:3(8Z,11Z,14Z)); PA(20:4(5Z,8Z,11Z,14Z)-OH(19S)/20:4(5Z,8Z,11Z,14Z)); PA(20:4(5Z,8Z,11Z,14Z)-OH(19S)/20:4(8Z,11Z,14Z,17Z)); PA(20:4(5Z,8Z,11Z,14Z)-OH(19S)/20:5(5Z,8Z,11Z,14Z,17Z)); PA(20:4(5Z,8Z,11Z,14Z)-OH(19S)/21:0); PA(20:4(5Z,8Z,11Z,14Z)-OH(19S)/22:0); PA(20:4(5Z,8Z,11Z,14Z)-OH(19S)/22:1(13Z)); PA(20:4(5Z,8Z,11Z,14Z)-OH(19S)/22:2(13Z,16Z)); PA(20:4(5Z,8Z,11Z,14Z)-OH(19S)/22:4(7Z,10Z,13Z,16Z)); PA(20:4(5Z,8Z,11Z,14Z)-OH(19S)/22:5(4Z,7Z,10Z,13Z,16Z)); PA(20:4(5Z,8Z,11Z,14Z)-OH(19S)/22:5(7Z,10Z,13Z,16Z,19Z)); PA(20:4(5Z,8Z,11Z,14Z)-OH(19S)/22:6(4Z,7Z,10Z,13Z,16Z,19Z)); PA(20:4(5Z,8Z,11Z,14Z)-OH(19S)/24:0); PA(20:4(5Z,8Z,11Z,14Z)-OH(19S)/24:1(15Z)); PA(20:4(5Z,8Z,11Z,14Z)-OH(19S)/2:0); PA(20:4(5Z,8Z,11Z,14Z)-OH(19S)/8:0); PA(20:4(5Z,8Z,11Z,14Z)-OH(19S)/a-13:0); PA(20:4(5Z,8Z,11Z,14Z)-OH(19S)/a-15:0); PA(20:4(5Z,8Z,11Z,14Z)-OH(19S)/a-17:0); PA(20:4(5Z,8Z,11Z,14Z)-OH(19S)/a-21:0); PA(20:4(5Z,8Z,11Z,14Z)-OH(19S)/a-25:0); PA(20:4(5Z,8Z,11Z,14Z)-OH(19S)/i-12:0); PA(20:4(5Z,8Z,11Z,14Z)-OH(19S)/i-13:0); PA(20:4(5Z,8Z,11Z,14Z)-OH(19S)/i-14:0); PA(20:4(5Z,8Z,11Z,14Z)-OH(19S)/i-15:0); PA(20:4(5Z,8Z,11Z,14Z)-OH(19S)/i-16:0); PA(20:4(5Z,8Z,11Z,14Z)-OH(19S)/i-17:0); PA(20:4(5Z,8Z,11Z,14Z)-OH(19S)/i-18:0); PA(20:4(5Z,8Z,11Z,14Z)-OH(19S)/i-19:0); PA(20:4(5Z,8Z,11Z,14Z)-OH(19S)/i-20:0); PA(20:4(5Z,8Z,11Z,14Z)-OH(19S)/i-21:0); PA(20:4(5Z,8Z,11Z,14Z)-OH(19S)/i-22:0); PA(20:4(5Z,8Z,11Z,14Z)-OH(19S)/i-24:0); PA(20:4(5Z,8Z,11Z,14Z)-OH(19S)/P-16:0); PA(20:4(5Z,8Z,11Z,14Z)-OH(20)/10:0); PA(20:4(5Z,8Z,11Z,14Z)-OH(20)/12:0); PA(20:4(5Z,8Z,11Z,14Z)-OH(20)/13:0); PA(20:4(5Z,8Z,11Z,14Z)-OH(20)/14:0); PA(20:4(5Z,8Z,11Z,14Z)-OH(20)/14:1(9Z)); PA(20:4(5Z,8Z,11Z,14Z)-OH(20)/15:0); PA(20:4(5Z,8Z,11Z,14Z)-OH(20)/16:0); PA(20:4(5Z,8Z,11Z,14Z)-OH(20)/16:1(9Z)); PA(20:4(5Z,8Z,11Z,14Z)-OH(20)/17:0); PA(20:4(5Z,8Z,11Z,14Z)-OH(20)/18:0); PA(20:4(5Z,8Z,11Z,14Z)-OH(20)/18:1(11Z)); PA(20:4(5Z,8Z,11Z,14Z)-OH(20)/18:1(9Z)); PA(20:4(5Z,8Z,11Z,14Z)-OH(20)/18:2(9Z,11Z)); PA(20:4(5Z,8Z,11Z,14Z)-OH(20)/18:2(9Z,12Z)); PA(20:4(5Z,8Z,11Z,14Z)-OH(20)/18:3(6Z,9Z,12Z)); PA(20:4(5Z,8Z,11Z,14Z)-OH(20)/18:3(9Z,12Z,15Z)); PA(20:4(5Z,8Z,11Z,14Z)-OH(20)/18:4(6Z,9Z,12Z,15Z)); PA(20:4(5Z,8Z,11Z,14Z)-OH(20)/19:0); PA(20:4(5Z,8Z,11Z,14Z)-OH(20)/19:2(10Z,13Z)); PA(20:4(5Z,8Z,11Z,14Z)-OH(20)/20:0); PA(20:4(5Z,8Z,11Z,14Z)-OH(20)/20:1(11Z)); PA(20:4(5Z,8Z,11Z,14Z)-OH(20)/20:2(11Z,14Z)); PA(20:4(5Z,8Z,11Z,14Z)-OH(20)/20:3(5Z,8Z,11Z)); PA(20:4(5Z,8Z,11Z,14Z)-OH(20)/20:3(8Z,11Z,14Z)); PA(20:4(5Z,8Z,11Z,14Z)-OH(20)/20:4(5Z,8Z,11Z,14Z)); PA(20:4(5Z,8Z,11Z,14Z)-OH(20)/20:4(8Z,11Z,14Z,17Z)); PA(20:4(5Z,8Z,11Z,14Z)-OH(20)/20:5(5Z,8Z,11Z,14Z,17Z)); PA(20:4(5Z,8Z,11Z,14Z)-OH(20)/21:0); PA(20:4(5Z,8Z,11Z,14Z)-OH(20)/22:0); PA(20:4(5Z,8Z,11Z,14Z)-OH(20)/22:1(13Z)); PA(20:4(5Z,8Z,11Z,14Z)-OH(20)/22:2(13Z,16Z)); PA(20:4(5Z,8Z,11Z,14Z)-OH(20)/22:4(7Z,10Z,13Z,16Z)); PA(20:4(5Z,8Z,11Z,14Z)-OH(20)/22:5(4Z,7Z,10Z,13Z,16Z)); PA(20:4(5Z,8Z,11Z,14Z)-OH(20)/22:5(7Z,10Z,13Z,16Z,19Z)); PA(20:4(5Z,8Z,11Z,14Z)-OH(20)/22:6(4Z,7Z,10Z,13Z,16Z,19Z)); PA(20:4(5Z,8Z,11Z,14Z)-OH(20)/24:0); PA(20:4(5Z,8Z,11Z,14Z)-OH(20)/24:1(15Z)); PA(20:4(5Z,8Z,11Z,14Z)-OH(20)/2:0); PA(20:4(5Z,8Z,11Z,14Z)-OH(20)/8:0); PA(20:4(5Z,8Z,11Z,14Z)-OH(20)/a-13:0); PA(20:4(5Z,8Z,11Z,14Z)-OH(20)/a-15:0); PA(20:4(5Z,8Z,11Z,14Z)-OH(20)/a-17:0); PA(20:4(5Z,8Z,11Z,14Z)-OH(20)/a-21:0); PA(20:4(5Z,8Z,11Z,14Z)-OH(20)/a-25:0); PA(20:4(5Z,8Z,11Z,14Z)-OH(20)/i-12:0); PA(20:4(5Z,8Z,11Z,14Z)-OH(20)/i-13:0); PA(20:4(5Z,8Z,11Z,14Z)-OH(20)/i-14:0); PA(20:4(5Z,8Z,11Z,14Z)-OH(20)/i-15:0); PA(20:4(5Z,8Z,11Z,14Z)-OH(20)/i-16:0); PA(20:4(5Z,8Z,11Z,14Z)-OH(20)/i-17:0); PA(20:4(5Z,8Z,11Z,14Z)-OH(20)/i-18:0); PA(20:4(5Z,8Z,11Z,14Z)-OH(20)/i-19:0); PA(20:4(5Z,8Z,11Z,14Z)-OH(20)/i-20:0); PA(20:4(5Z,8Z,11Z,14Z)-OH(20)/i-21:0); PA(20:4(5Z,8Z,11Z,14Z)-OH(20)/i-22:0); PA(20:4(5Z,8Z,11Z,14Z)-OH(20)/i-24:0); PA(20:4(5Z,8Z,11Z,14Z)-OH(20)/P-16:0); PA(20:4(5Z,8Z,11Z,14Z)/14:0); PA(20:4(5Z,8Z,11Z,14Z)/14:1(9Z)); PA(20:4(5Z,8Z,11Z,14Z)/15:0); PA(20:4(5Z,8Z,11Z,14Z)/16:0)

Protein: 1-acyl-sn-glycerol-3-phosphate acyltransferase beta (gene AGPAT2, UniProt O15120, HMDBP01579, locus 9q34.3); also called 1-AGP acyltransferase 2, 1-AGPAT 2, 1-acylglycerol-3-phosphate O-acyltransferase 2, LPAAT-beta, Lysophosphatidic acid acyltransferase beta (part 5 of 11)